Pathway: Glycerophospholipid metabolism - Mesorhizobium sp. WSM4904
KEGG pathway mews00564
Organism: Mesorhizobium sp. WSM4904 (Prokaryotes > Bacteria > Alphaproteobacteria > Mesorhizobium)
Projected from a reference pathway through KEGG orthologs, so not all of it need apply to this organism.
Only part of this genome's gene assignments is listed here.
Class: Metabolism > Lipid metabolism

[Reactions]
- sn-Glycerol 3-phosphate <=> Glycerone phosphate. sn-Glycerol 3-phosphate + FAD <=> Glycerone phosphate + FADH2 (R00848, EC 1.1.5.3). Catalysed by glycerol-3-phosphate dehydrogenase: glpD (QAZ47_20200).
- sn-Glycerol 3-phosphate => 1-Acyl-sn-glycerol 3-phosphate. Acyl phosphate + sn-Glycerol 3-phosphate <=> 1-Acyl-sn-glycerol 3-phosphate + Orthophosphate (R12241, EC 2.3.1.275). Catalysed by acyl phosphate:glycerol-3-phosphate acyltransferase: plsY (QAZ47_20270).
- 2-Acyl-sn-glycero-3-phosphoethanolamine => Phosphatidylethanolamine. Acyl-[acyl-carrier protein] + 2-Acyl-sn-glycero-3-phosphoethanolamine <=> Acyl-carrier protein + Phosphatidylethanolamine (R04864, EC 2.3.1.40). Catalysed by acyl-[acyl-carrier-protein]-phospholipid O-acyltransferase / long-chain-fatty-acid--[acyl-carrier-protein] ligase: QAZ47_26410.
- CDP-diacylglycerol => Phosphatidylglycerophosphate. CDP-diacylglycerol + sn-Glycerol 3-phosphate <=> CMP + Phosphatidylglycerophosphate (R01801, EC 2.7.8.5). Catalysed by CDP-diacylglycerol---glycerol-3-phosphate 3-phosphatidyltransferase: pgsA (QAZ47_25975).

[Other genes on the map]
- QAZ47_11610: alpha/beta hydrolase [K01048; EC 3.1.1.5]
